AGORA2 Streptococcus oralis SK10: Thiamine metabolism
Organism: Streptococcus oralis SK10
8 reactions and 14 genes.

- ATP + L-cysteine + 1-deoxy-D-xylulose 5-phosphate + L-tyrosine => 4-Hydroxy-benzyl alcohol + 4-Methyl-5-(2-phosphoethyl)-thiazole + L-alanine + AMP + Carbon dioxide + Water + proton + Diphosphate in the cytosol. thiazole phosphate synthesis, encoded by unknown gene and (WP_000639680.1 or WP_000887701.1 or WP_000863522.1 or HMPREF1113_RS09890) and unknown genes. MetaNetX MNXR69971.
- 2-Methyl-4-amino-5-hydroxymethylpyrimidine diphosphate + 4-Methyl-5-(2-phosphoethyl)-thiazole + proton => Diphosphate + Thiamin monophosphate in the cytosol. thiamine-phosphate diphosphorylase (EC 2.5.1.3), encoded by HMPREF1113_RS10995. MetaNetX MNXR55960.
- ATP + Thiamin monophosphate => ADP + Thiamine diphosphate in the cytosol. thiamine-phosphate kinase (EC 2.7.4.16), encoded by HMPREF1113_RS03825 or WP_000562406.1.
- ATP + Thiamin => AMP + proton + Thiamine diphosphate in the cytosol. Thiamin Pyrophosphokinase (Ec 2.7.6.2), encoded by HMPREF1113_RS04190. KEGG R00619; MetaNetX MNXR104886.
- Water + Thiamin => 4-Amino-5-hydroxymethyl-2-methylpyrimidine + 4-Methyl-5-(2-hydroxyethyl)-thiazole + proton in the cytosol. thiaminase (EC 3.5.99.2), encoded by HMPREF1113_RS10980 or (WP_000864608.1 or HMPREF1113_RS02540). MetaNetX MNXR5106.
- 4-Amino-5-hydroxymethyl-2-methylpyrimidine + ATP => 4-Amino-2-methyl-5-phosphomethylpyrimidine + ADP + proton in the cytosol. hydroxymethylpyrimidine kinase (ATP) (EC 2.7.1.49), encoded by HMPREF1113_RS11000. MetaNetX MNXR2985.
- 4-Amino-2-methyl-5-phosphomethylpyrimidine + ATP => 2-Methyl-4-amino-5-hydroxymethylpyrimidine diphosphate + ADP in the cytosol. phosphomethylpyrimidine kinase (EC 2.7.4.7), encoded by HMPREF1113_RS11000. MetaNetX MNXR69768.
- 4-Methyl-5-(2-hydroxyethyl)-thiazole + ATP => 4-Methyl-5-(2-phosphoethyl)-thiazole + ADP + proton in the cytosol. hydroxyethylthiazole kinase (EC 2.7.1.50), encoded by HMPREF1113_RS10990 or WP_001155202.1. MetaNetX MNXR2946.